Sesquiterpenoid and triterpenoid biosynthesis in Delftia acidovorans (strain DSM 14801 / SPH-1)
Subsystem of Path2Models BMID000000141822, a genome-scale metabolic model of Delftia acidovorans (strain DSM 14801 / SPH-1). It holds 4 reactions and 2 genes.
The model assigns no subsystems; reactions are grouped by the KEGG pathway of their KEGG reaction, so a group may be only a fragment of its pathway. Arrows are two-way because the pipeline did not curate directions.

1. 2-trans,6-trans-farnesol:NADP+ 1-oxidoreductase, EC 1.1.1.216
   H(+) + (2E,6E)-farnesal + NADPH <=> (2E,6E)-farnesol + NADP(+)  (intracellular)
   KEGG R03264

2. squalene,NADPH:oxygen oxidoreductase (2,3-epoxidizing), EC 1.14.13.132, 1.14.99.7
   H(+) + squalene + dioxygen + NADPH <=> (S)-2,3-epoxysqualene + H2O + NADP(+)  (intracellular)
   KEGG R02874

3. presqualene-diphosphate diphosphate-lyase (reducing, squalene-forming), EC 1.3.1.-, 1.3.1.96, 2.5.1.21
   H(+) + presqualene diphosphate + NADPH <=> diphosphate(3-) + squalene + NADP(+)  (intracellular)
   Genes: MetaCyc_GHK3_2605_MONOMER or MetaCyc_GHK3_2606_MONOMER
   KEGG R02872

4. farnesyl-diphosphate:farnesyl-diphosphate farnesyltransferase, EC 2.5.1.-, 2.5.1.103, 2.5.1.21, 2.5.1.96
   2 Farnesyl diphosphate <=> diphosphate(3-) + presqualene diphosphate  (intracellular)
   Genes: MetaCyc_GHK3_2605_MONOMER or MetaCyc_GHK3_2606_MONOMER
   KEGG R00702